One subsystem of P2_F2 (Mvgnu/glyclact), a genome-scale metabolic model of an organism or community that the file does not name: 7 reactions and 5 genes.
The model file names no subsystems; reactions are grouped by the subsystem or pathway that their identifiers have in BiGG, VMH, KEGG or MetaCyc, so a group may be only a fragment of its pathway.

reaction | equation | compartment | EC | gene rule | PMID
Carboxymycobactin secretion  to periplasm | Carboxymycobactin T (R=8 carbon, final carbon is carboxyl group) [cytosol] + H+ [periplasm] → Carboxymycobactin T (R=8 carbon, final carbon is carboxyl group) [periplasm] + H+ [cytosol] | several | - | - | -
Carboxymycobactin secretion  to extracellular | Carboxymycobactin T (R=8 carbon, final carbon is carboxyl group) [periplasm] + H+ [periplasm] → Carboxymycobactin T (R=8 carbon, final carbon is carboxyl group) [extracellular space] + H+ [cytosol] | several | - | - | -
Ferric dicitrate chelation | 2 Citrate + Iron (Fe3+) ⇌ Fe(III)dicitrate | cytosol | - | none (spontaneous) | -
Ferrypioverdine  Pputida specific  Ton dependent transport | Ferrypyoverdine P putida KT2440 specific [extracellular space] + H+ [periplasm] → Ferrypyoverdine P putida KT2440 specific [periplasm] + H+ [cytosol] | several | - | GBIGEBHN_01024 and GBIGEBHN_03327 | -
Ferrypyoverdine  dissociation reduction  Pputida specific | 2 Ferrypyoverdine P putida KT2440 specific + Reduced pyrroloquinoline-quinone ⇌ 2 Fe2+ + 2 H+ + Pyrroloquinoline-quinone + 2 Pyoverdine P putida specific | periplasm | - | - | -
Pyoverdine export system | ATP [cytosol] + H2O [cytosol] + Pyoverdine P putida specific [periplasm] → ADP [cytosol] + H+ [cytosol] + Phosphate [cytosol] + Pyoverdine P putida specific [extracellular space] | several | - | GBIGEBHN_00666 and GBIGEBHN_03596 and GBIGEBHN_03597 | -
Ferripyoverdine complex formation  P putida KT2440 specific | Iron (Fe3+) + Pyoverdine P putida specific ⇌ Ferrypyoverdine P putida KT2440 specific | extracellular space | - | none (spontaneous) | -

Subsystem: Iron uptake and metabolism